Model Exported from COBRA Toolbox (emilpaulitz/PCM): Redox cofactors
Organism: an organism or community that the file does not name
3 reactions and 2 genes.

1. Alternative NAD(P)H-ubiquinone oxidoreductase C1 (AOX4_h), EC 1.10.3.11
   O2, oxygen + 2 Plastoquinol-9 + 115.935 prot_G00994 => 2 H2O, water + 2 Plastoquinone-9  (chloroplast)
   Genes: ATBla_1_4G29120

2. Alternative NAD(P)H-ubiquinone oxidoreductase C1 (NDC1_1_h), EC 1.6.5.9
   NADH + H+, proton + Plastoquinone-9 + 426.129 prot_G01542 => Plastoquinol-9 + NAD+  (chloroplast)
   Genes: ATBla_1_5G17510

3. Alternative NAD(P)H-ubiquinone oxidoreductase C1 (NDC1_2_h), EC 1.6.5.9
   NADPH + H+, proton + Plastoquinone-9 + 426.129 prot_G01542 => NADP+ + Plastoquinol-9  (chloroplast)
   Genes: ATBla_1_5G17510